# Cardiolipin Biosynthesis CL(i-12:0/i-18:0/i-12:0/i-13:0) (SMP0053116, PW054024)

Organism: Homo sapiens
Category: Disease

## Summary
Cardiolipin (CL) is an important component of the inner mitochondrial membrane where it constitutes about 20% of the total lipid composition. It is essential for the optimal function of numerous enzymes that are involved in mitochondrial energy metabolism. (Wikipedia) Cardiolipin biosynthesis occurs mainly in the mitochondria, but there also exists an alternative synthesis route for CDP-diacylglycerol that takes place in the endoplasmic reticulum. This second route may supplement this pathway. All membrane-localized enzymes are coloured dark green in the image. First, dihydroxyacetone phosphate (or glycerone phosphate) from glycolysis is used by the cytosolic enzyme glycerol-3-phosphate dehydrogenase [NAD(+)] to synthesize sn-glycerol 3-phosphate. Second, the mitochondrial outer membrane enzyme glycerol-3-phosphate acyltransferase esterifies an acyl-group to the sn-1 position of sn-glycerol 3-phosphate to form 1-acyl-sn-glycerol 3-phosphate (lysophosphatidic acid or LPA). Third, the enzyme 1-acyl-sn-glycerol-3-phosphate acyltransferase converts LPA into phosphatidic acid (PA or 1,2-diacyl-sn-glycerol 3-phosphate) by esterifying an acyl-group to the sn-2 position of the glycerol backbone. PA is then transferred to the inner mitochondrial membrane to continue cardiolipin synthesis. Fourth, magnesium-dependent phosphatidate cytidylyltransferase catalyzes the conversion of PA into CDP-diacylglycerol. Fifth, CDP-diacylglycerol--glycerol-3-phosphate 3-phosphatidyltransferase synthesizes phosphatidylglycerophosphate (PGP). Sixth, phosphatidylglycerophosphatase and protein-tyrosine phosphatase dephosphorylates PGP to form phosphatidylglycerol (PG). Last, cardiolipin synthase catalyzes the synthesis of cardiolipin by transferring a phosphatidyl group from a second CDP-diacylglycerol to PG. It requires a divalent metal cation cofactor. Newly synthesized cardiolipins undergo remodeling, a process carried out by the enzyme tafazzin. A mutated tafazzin gene disrupts this post-synthetic remodeling and causes Barth syndrome (BTHS), an X-linked human disease (PMID: 16973164). BTHS patients seem to lack acyl specificity and consequently, many potential cardiolipin species can exist (PMID: 16226238).

## Proteins
Phosphatidate cytidylyltransferase 2 (CDS2, O95674); Cardiolipin synthase (CRLS1, Q9UJA2); CDP-diacylglycerol--glycerol-3-phosphate 3-phosphatidyltransferase, mitochondrial (PGS1, Q32NB8); Glycerol-3-phosphate acyltransferase 1, mitochondrial (GPAM, Q9HCL2); Glycerol-3-phosphate dehydrogenase [NAD(+)], cytoplasmic (GPD1, P21695); Phosphatidylglycerophosphatase and protein-tyrosine phosphatase 1 (PTPMT1, Q8WUK0); 1-acyl-sn-glycerol-3-phosphate acyltransferase epsilon (AGPAT5, Q9NUQ2)

## Metabolites
CDP-DG(i-12:0/i-13:0); CDP-DG(i-12:0/i-18:0); CL(i-12:0/i-18:0/i-12:0/i-13:0); Coenzyme A; Cytidine monophosphate; Cytidine triphosphate; Dihydroxyacetone phosphate; Glycerol 3-phosphate; Hydrogen Ion; Isododecanoyl-CoA; Isooctadecanoyl-CoA; LPA(i-12:0/0:0); NAD; NADH; PA(i-12:0/i-18:0); PG(i-12:0/i-18:0); PGP(i-12:0/i-18:0); Phosphate; Pyrophosphate; Water

## Steps
1. NADH + Dihydroxyacetone phosphate + Hydrogen Ion => NAD + Glycerol 3-phosphate; catalyst: Glycerol-3-phosphate dehydrogenase [NAD(+)], cytoplasmic (GPD1)
2. Isododecanoyl-CoA + Glycerol 3-phosphate => Coenzyme A + LPA(i-12:0/0:0); catalyst: Glycerol-3-phosphate acyltransferase 1, mitochondrial (GPAM)
3. LPA(i-12:0/0:0) + Isooctadecanoyl-CoA => Coenzyme A + PA(i-12:0/i-18:0); catalyst: 1-acyl-sn-glycerol-3-phosphate acyltransferase epsilon (AGPAT5)
4. Cytidine triphosphate + PA(i-12:0/i-18:0) => CDP-DG(i-12:0/i-18:0) + Pyrophosphate; catalyst: Phosphatidate cytidylyltransferase 2 (CDS2); EC 2.7.7.41
5. CDP-DG(i-12:0/i-18:0) + Glycerol 3-phosphate => Cytidine monophosphate + PGP(i-12:0/i-18:0); catalyst: CDP-diacylglycerol--glycerol-3-phosphate 3-phosphatidyltransferase, mitochondrial (PGS1); EC 2.7.8.5
6. Water + PGP(i-12:0/i-18:0) => PG(i-12:0/i-18:0) + Phosphate; catalyst: Phosphatidylglycerophosphatase and protein-tyrosine phosphatase 1 (PTPMT1)
7. CDP-DG(i-12:0/i-13:0) + PG(i-12:0/i-18:0) => Cytidine monophosphate + CL(i-12:0/i-18:0/i-12:0/i-13:0); catalyst: Cardiolipin synthase (CRLS1)

## Linked pathways
Glycolysis via Dihydroxyacetone phosphate

## References
PMID 16678169, PMID 21173190, PMID 22409430, PMID 18238778, PMID 16460752, PMID 24549054, PMID 7772607, PMID 14702039, PMID 17974005